One subsystem of Path2Models BMID000000142165, a genome-scale metabolic model of Chlamydia trachomatis IU888: 1 reaction and 1 gene.
The model assigns no subsystems; reactions are grouped by the KEGG pathway of their KEGG reaction, so a group may be only a fragment of its pathway. Arrows are two-way because the pipeline did not curate directions.

1. Toluene,NADPH:oxogen oxidoreductase (3-hydroxylating), EC 1.14.13.-
   H2O + 3-phenylphenol + NADP(+) <-> H(+) + dioxygen + NADPH + toluene  (intracellular)
   Genes: BN442_6041

Subsystem: Toluene degradation